Metabolic pathways - Pseudomonas graminis (part 6 of 9)
KEGG pathway pgg01100
Organism: Pseudomonas graminis (Prokaryotes > Bacteria > other Gammaproteobacteria > Pseudomonas)
Derived from the reference map by orthology, which does not show that the pathway is active here.

[C1-unit interconversion, prokaryotes (module M00140, partly present)]
1) Tetrahydrofolate <=> 5,10-Methylenetetrahydrofolate. Reaction R00945 (FX982_00257, FX982_01179, FX982_02299), as in step 4 of module M00975.
2) 5,10-Methylenetetrahydrofolate <=> 5,10-Methenyltetrahydrofolate. 5,10-Methylenetetrahydrofolate + NADP+ <=> 5,10-Methenyltetrahydrofolate + NADPH (R01220, EC 1.5.1.5). Catalysed by methylenetetrahydrofolate dehydrogenase (NADP+) / methenyltetrahydrofolate cyclohydrolase: FX982_02870.
3) 5,10-Methenyltetrahydrofolate <=> 10-Formyltetrahydrofolate. 5,10-Methenyltetrahydrofolate + H2O <=> 10-Formyltetrahydrofolate + H+ (R01655, EC 3.5.4.9). Catalysed by methylenetetrahydrofolate dehydrogenase (NADP+) / methenyltetrahydrofolate cyclohydrolase: FX982_02870.
4) 10-Formyltetrahydrofolate <=> Tetrahydrofolate. Reaction R00943. No gene is listed for this step.

[Isoleucine biosynthesis, pyruvate => 2-oxobutanoate (module M00535, partly present)]
1) Pyruvate <=> (R)-2-Methylmalate. Reaction R07399. No gene is listed for this step.
2) (R)-2-Methylmalate <=> 2-Methylmaleate. (R)-2-Methylmalate <=> 2-Methylmaleate + H2O (R03896, EC 4.2.1.35). Catalysed by 3-isopropylmalate/(R)-2-methylmalate dehydratase large subunit: FX982_03461; 3-isopropylmalate/(R)-2-methylmalate dehydratase small subunit: FX982_03462.
3) 2-Methylmaleate <=> D-erythro-3-Methylmalate. 2-Methylmaleate + H2O <=> D-erythro-3-Methylmalate (R03898, EC 4.2.1.35). Catalysed by 3-isopropylmalate/(R)-2-methylmalate dehydratase large subunit: FX982_03461; 3-isopropylmalate/(R)-2-methylmalate dehydratase small subunit: FX982_03462.
4) D-erythro-3-Methylmalate <=> 2-Oxobutanoate. 2-Oxobutanoate + CO2 + NADH + H+ <=> D-erythro-3-Methylmalate + NAD+ (R00994, EC 1.1.1.85). Catalysed by 3-isopropylmalate dehydrogenase: FX982_03463.

[Thiamine salvage pathway, HMP/HET => TMP (module M00899, partly present)]
1) 5-(2-Hydroxyethyl)-4-methylthiazole <=> 4-Methyl-5-(2-phosphooxyethyl)thiazole. Reaction R04448. No gene is listed for this step.
2) New starting compound: 4-Amino-5-hydroxymethyl-2-methylpyrimidine <=> 4-Amino-2-methyl-5-(phosphooxymethyl)pyrimidine. ATP + 4-Amino-5-hydroxymethyl-2-methylpyrimidine <=> ADP + 4-Amino-2-methyl-5-(phosphooxymethyl)pyrimidine (R03471, EC 2.7.1.49). Catalysed by hydroxymethylpyrimidine/phosphomethylpyrimidine kinase: FX982_00914.
3) 4-Amino-2-methyl-5-(phosphooxymethyl)pyrimidine <=> 4-Amino-5-hydroxymethyl-2-methylpyrimidine diphosphate. Reaction R04509 (FX982_00914), as in step 7 of module M00895.
4) 4-Amino-5-hydroxymethyl-2-methylpyrimidine diphosphate + 4-Methyl-5-(2-phosphooxyethyl)thiazole <=> Thiamin monophosphate. 4-Amino-5-hydroxymethyl-2-methylpyrimidine diphosphate + 4-Methyl-5-(2-phosphooxyethyl)thiazole <=> Diphosphate + Thiamin monophosphate (R03223, EC 2.5.1.3). Catalysed by thiamine-phosphate pyrophosphorylase: FX982_00915.

[GABA biosynthesis, eukaryotes, putrescine => GABA (module M00135, partly present)]
1) Putrescine <=> N-Acetylputrescine. Reaction R01156. No gene is listed for this step.
2) N-Acetylputrescine <=> N4-Acetylaminobutanal. N-Acetylputrescine + H2O + Oxygen <=> N4-Acetylaminobutanal + Ammonia + Hydrogen peroxide (R04025, EC 1.4.3.4). Catalysed by monoamine oxidase: FX982_01231.
3) N4-Acetylaminobutanal <=> 4-Acetamidobutanoate. N4-Acetylaminobutanal + NAD+ + H2O <=> 4-Acetamidobutanoate + NADH + H+ (R05050, EC 1.2.1.3). Catalysed by aldehyde dehydrogenase (NAD+): FX982_04884.
4) 4-Acetamidobutanoate <=> 4-Aminobutanoate. Reaction R01987. No gene is listed for this step.

[Acylglycerol degradation (module M00098, partly present)]
1) Triacylglycerol <=> 1,2-Diacyl-sn-glycerol. Triacylglycerol + H2O <=> 1,2-Diacyl-sn-glycerol + Fatty acid (R02250, EC 3.1.1.3). Catalysed by triacylglycerol lipase: FX982_02066, FX982_03749.
2) 1,2-Diacyl-sn-glycerol <=> 1-Acylglycerol. 1,2-Diacyl-sn-glycerol + H2O <=> 1-Acylglycerol + Fatty acid (R02687, EC 3.1.1.3). Catalysed by triacylglycerol lipase: FX982_02066, FX982_03749.
3) 1-Acylglycerol <=> Glycerol. Reaction R01351. No gene is listed for this step.

[Glycogen degradation, glycogen => glucose-6P (module M00855, partly present)]
1) Starch <=> D-Glucose 1-phosphate. Starch + Orthophosphate <=> Amylose + D-Glucose 1-phosphate (R02111, EC 2.4.1.1). Catalysed by glycogen phosphorylase: FX982_01866; 4-alpha-glucanotransferase: FX982_04415.
2) D-Glucose 1-phosphate <=> D-Glucose 6-phosphate (R08639, EC 5.4.2.2). Catalysed by phosphoglucomutase: FX982_03685; phosphomannomutase / phosphoglucomutase: FX982_00133, FX982_01616.

[GDP-DDmanHep biosynthesis, sedoheptulose-7P => GDP-DDmanHep (module M01028, partly present)]
1) Sedoheptulose 7-phosphate <=> D-glycero-alpha-D-manno-Heptose 7-phosphate (R09769, EC 5.3.1.28). Catalysed by D-sedoheptulose 7-phosphate isomerase: FX982_00584.
2) D-glycero-alpha-D-manno-Heptose 7-phosphate <=> D-glycero-alpha-D-manno-Heptose 1,7-bisphosphate. Reaction R09770. No gene is listed for this step.
3) D-glycero-alpha-D-manno-Heptose 1,7-bisphosphate <=> D-glycero-alpha-D-manno-Heptose 1-phosphate. D-glycero-alpha-D-manno-Heptose 1,7-bisphosphate + H2O <=> D-glycero-alpha-D-manno-Heptose 1-phosphate + Orthophosphate (R09771, EC 3.1.3.83). Catalysed by D-glycero-D-manno-heptose 1,7-bisphosphate phosphatase: FX982_01484.
4) D-glycero-alpha-D-manno-Heptose 1-phosphate <=> GDP-D-glycero-alpha-D-manno-heptose. Reaction R09772. No gene is listed for this step.

[Lutein biosynthesis, plants, lycopene => lutein (module M01040, partly present)]
1) Lycopene <=> delta-Carotene. Reaction R06963. No gene is listed for this step.
2) delta-Carotene <=> alpha-Carotene (R06962, EC 5.5.1.19). Catalysed by lycopene beta-cyclase: FX982_03312.
3) alpha-Carotene <=> Zeinoxanthin. alpha-Carotene + 2 Reduced ferredoxin + H+ + Oxygen <=> Zeinoxanthin + 2 Oxidized ferredoxin + H2O (R07530, EC 1.14.15.24). Catalysed by beta-carotene 3-hydroxylase: FX982_03315, FX982_04448.
4) Zeinoxanthin <=> Lutein. Reaction R07531. No gene is listed for this step.

[Further reactions]
3-Oxopropanoate <=> 3-Hydroxypropanoate. 3-Hydroxypropanoate + NADP+ <=> 3-Oxopropanoate + NADPH + H+ (R09289, EC 1.1.1.-). Catalysed by 3-hydroxy acid dehydrogenase / malonic semialdehyde reductase: FX982_02055.
3-Hydroxypropionyl-CoA <=> Propenoyl-CoA. 3-Hydroxypropionyl-CoA <=> Propenoyl-CoA + H2O (R03045, EC 4.2.1.17). Catalysed by enoyl-CoA hydratase: FX982_04073; 3-hydroxyacyl-CoA dehydrogenase / enoyl-CoA hydratase / 3-hydroxybutyryl-CoA epimerase: FX982_03181; 3-hydroxyacyl-CoA dehydrogenase / enoyl-CoA hydratase / 3-hydroxybutyryl-CoA epimerase / enoyl-CoA isomerase: FX982_04582.
Propenoyl-CoA <=> Propanoyl-CoA. Propanoyl-CoA + NADP+ <=> Propenoyl-CoA + NADPH + H+ (R00919, EC 1.3.1.-). Catalysed by acrylyl-CoA reductase (NADPH): FX982_03841.
(3S)-Citramalyl-CoA <=> Acetyl-CoA + Pyruvate (R00237, EC 4.1.3.25). Catalysed by (S)-citramalyl-CoA lyase: FX982_03221.
3-Oxo-OPC8-CoA <=> OPC6-CoA. OPC6-CoA + Acetyl-CoA <=> CoA + 3-Oxo-OPC8-CoA (R07891, EC 2.3.1.16). Catalysed by acetyl-CoA acyltransferase: FX982_04581.
3-Oxo-OPC6-CoA <=> OPC4-CoA. OPC4-CoA + Acetyl-CoA <=> CoA + 3-Oxo-OPC6-CoA (R07895, EC 2.3.1.16). Catalysed by acetyl-CoA acyltransferase: FX982_04581.
3-Oxo-OPC4-CoA <=> (+)-7-Isojasmonic acid CoA. (+)-7-Isojasmonic acid CoA + Acetyl-CoA <=> CoA + 3-Oxo-OPC4-CoA (R07899, EC 2.3.1.16). Catalysed by acetyl-CoA acyltransferase: FX982_04581.
(R)-3-Hydroxybutanoyl-CoA <=> Crotonoyl-CoA. (R)-3-Hydroxybutanoyl-CoA <=> Crotonoyl-CoA + H2O (R03027, EC 4.2.1.55). Catalysed by 3-hydroxybutyryl-CoA dehydratase: FX982_00311.
2-Oxoglutarate <=> L-Glutamate. L-Glutamate + NADP+ + H2O <=> 2-Oxoglutarate + Ammonia + NADPH + H+ (R00248, EC 1.4.1.13). Catalysed by glutamate synthase (NADPH) large chain: FX982_01901; glutamate synthase (NADPH) small chain: FX982_01902.
D-Erythrose 4-phosphate + Glycerone phosphate <=> Sedoheptulose 1,7-bisphosphate. Sedoheptulose 1,7-bisphosphate <=> Glycerone phosphate + D-Erythrose 4-phosphate (R01829, EC 4.1.2.13). Catalysed by fructose-bisphosphate aldolase, class II: FX982_01206.
trans-Anhydromevalonate 5-phosphate <=> Isopentenyl phosphate. trans-Anhydromevalonate 5-phosphate <=> Isopentenyl phosphate + CO2 (R12895, EC 4.1.1.126). Catalysed by flavin prenyltransferase: FX982_00953.
Phosphoenolpyruvate <=> Pyruvate. ATP + Pyruvate <=> ADP + Phosphoenolpyruvate (R00200, EC 2.7.1.40). Catalysed by pyruvate kinase: FX982_00510.
1,4-Dihydroxy-2-naphthoyl-CoA <=> 1,4-Dihydroxy-2-naphthoate. 1,4-Dihydroxy-2-naphthoyl-CoA + H2O <=> 1,4-Dihydroxy-2-naphthoate + CoA (R07262, EC 3.1.2.28). Catalysed by 1,4-dihydroxy-2-naphthoyl-CoA hydrolase: FX982_03525.
D-Lysine <=> 6-Amino-2-oxohexanoate (R13034). Catalysed by D-lysine oxidase: FX982_03382.
Delta1-Piperideine-2-carboxylate <=> L-Pipecolate. L-Pipecolate + NADP+ <=> Delta1-Piperideine-2-carboxylate + NADPH + H+ (R02203, EC 1.5.1.21). Catalysed by delta1-piperideine-2-carboxylate reductase: FX982_03383.
L-Pipecolate <=> (S)-2,3,4,5-Tetrahydropyridine-2-carboxylate. (S)-2,3,4,5-Tetrahydropyridine-2-carboxylate <=> L-Pipecolate (R08414). Catalysed by L-pipecolate oxidase: FX982_02049.
L-2-Aminoadipate 6-semialdehyde <=> L-2-Aminoadipate (R13037). Catalysed by L-aminoadipate-semialdehyde dehydrogenase: FX982_02048.
L-2-Aminoadipate <=> 2-Oxoadipate. L-2-Aminoadipate + 2-Oxoglutarate <=> 2-Oxoadipate + L-Glutamate (R01939, EC 2.6.1.39). Catalysed by 2-aminoadipate transaminase: FX982_03149.
D-Glycerate <=> 2-Phospho-D-glycerate. D-Glycerate + ATP <=> 2-Phospho-D-glycerate + ADP (R08572, EC 2.7.1.165). Catalysed by glycerate 2-kinase: FX982_04595.
Uridine <=> alpha-D-Ribose 1-phosphate. Uridine + Orthophosphate <=> Uracil + alpha-D-Ribose 1-phosphate (R01876, EC 2.4.2.2). Catalysed by purine/pyrimidine-nucleoside phosphorylase: FX982_02955.
Demethylmenaquinol <=> Menaquinol. Demethylmenaquinol + S-Adenosyl-L-methionine <=> Menaquinol + S-Adenosyl-L-homocysteine (R09736, EC 2.1.1.163). Catalysed by demethylmenaquinone methyltransferase / 2-methoxy-6-polyprenyl-1,4-benzoquinol methylase: FX982_01881.
D-Xylulose <=> D-Xylulose 5-phosphate. ATP + D-Xylulose <=> ADP + D-Xylulose 5-phosphate (R01639, EC 2.7.1.17). Catalysed by xylulokinase: FX982_04272, FX982_04386.
5-Carboxy-2-pentenoyl-CoA <=> (3S)-3-Hydroxyadipyl-CoA. 5-Carboxy-2-pentenoyl-CoA + H2O <=> (3S)-3-Hydroxyadipyl-CoA (R06942, EC 4.2.1.17). Catalysed by enoyl-CoA hydratase: FX982_04073; 3-hydroxyacyl-CoA dehydrogenase / enoyl-CoA hydratase / 3-hydroxybutyryl-CoA epimerase: FX982_03181; 3-hydroxyacyl-CoA dehydrogenase / enoyl-CoA hydratase / 3-hydroxybutyryl-CoA epimerase / enoyl-CoA isomerase: FX982_04582.
(3S)-3-Hydroxyadipyl-CoA <=> 3-Oxoadipyl-CoA. (3S)-3-Hydroxyadipyl-CoA + NAD+ <=> 3-Oxoadipyl-CoA + NADH + H+ (R06941, EC 1.1.1.157, 1.1.1.35). Catalysed by 3-hydroxybutyryl-CoA dehydrogenase: FX982_04853; 3-hydroxyacyl-CoA dehydrogenase / enoyl-CoA hydratase / 3-hydroxybutyryl-CoA epimerase: FX982_03181; 3-hydroxyacyl-CoA dehydrogenase / enoyl-CoA hydratase / 3-hydroxybutyryl-CoA epimerase / enoyl-CoA isomerase: FX982_04582.
3-Oxoadipyl-CoA <=> Succinyl-CoA. Succinyl-CoA + Acetyl-CoA <=> CoA + 3-Oxoadipyl-CoA (R00829, EC 2.3.1.16). Catalysed by acetyl-CoA acyltransferase: FX982_04581.
Coproporphyrin III <=> Fe-coproporphyrin III. Fe-coproporphyrin III + 2 H+ <=> Coproporphyrin III + Fe2+ (R11329, EC 4.99.1.9). Catalysed by protoporphyrin/coproporphyrin ferrochelatase: FX982_00780.
L-Galactose <=> L-Galactono-1,4-lactone. L-Galactose + NAD+ <=> L-Galactono-1,4-lactone + NADH + H+ (R07675, EC 1.1.1.122). Catalysed by D-threo-aldose 1-dehydrogenase: FX982_03721.
Oxaloacetate <=> L-Aspartate. L-Aspartate + 2-Oxoglutarate <=> Oxaloacetate + L-Glutamate (R00355, EC 2.6.1.1). Catalysed by aspartate aminotransferase: FX982_03110; aspartate aminotransferase: FX982_02783.
Pyruvate <=> L-Alanine. L-Alanine + 2-Oxoglutarate <=> Pyruvate + L-Glutamate (R00258, EC 2.6.1.2). Catalysed by alanine-synthesizing transaminase: FX982_00074.
N-Acetyl-L-citrulline <=> L-Citrulline. N-Acetyl-L-citrulline + H2O <=> Acetate + L-Citrulline (R09107, EC 3.5.1.16). Catalysed by acetylornithine deacetylase: FX982_01721, FX982_03661, FX982_04865.
Anthraniloyl-CoA <=> 2-Methylquinolin-4-ol. Anthraniloyl-CoA + 2 Malonyl-CoA <=> 2-Methylquinolin-4-ol + 3 CO2 + 3 CoA (R12049, EC 2.3.1.-). Catalysed by acyl carrier protein: FX982_00025, FX982_01923, FX982_01924, FX982_04316.
Indoleglycerol phosphate <=> Indole. Indoleglycerol phosphate <=> Indole + D-Glyceraldehyde 3-phosphate (R02340, EC 4.2.1.20). Catalysed by tryptophan synthase alpha chain: FX982_01465; tryptophan synthase beta chain: FX982_01464.
Acetyl phosphate <=> Acetyl-CoA. Acetyl-CoA + Orthophosphate <=> CoA + Acetyl phosphate (R00230, EC 2.3.1.8). Catalysed by phosphate acetyltransferase: FX982_00744.
Acetate <=> Acetyl-CoA. ATP + Acetate + CoA <=> AMP + Diphosphate + Acetyl-CoA (R00235, EC 6.2.1.1). Catalysed by acetyl-CoA synthetase: FX982_02788.
L-Gulonate <=> L-Gulono-1,4-lactone. L-Gulono-1,4-lactone + H2O <=> L-Gulonate (R02933, EC 3.1.1.17). Catalysed by gluconolactonase: FX982_03645, FX982_04248.
5,10-Methylenetetrahydrofolate <=> 5-Methyltetrahydrofolate. 5-Methyltetrahydrofolate + NAD+ <=> 5,10-Methylenetetrahydrofolate + NADH + H+ (R07168, EC 1.5.1.54). Catalysed by methylenetetrahydrofolate reductase (NADH): FX982_01226.
L-4-Hydroxyphenylglycine + L-Arginine + L-Serine <=> Nocardicin G. 5 ATP + 3 L-4-Hydroxyphenylglycine + L-Arginine + L-Serine + H2O <=> 5 AMP + 5 Diphosphate + Nocardicin G + L-4-Hydroxyphenylglycyl-L-arginine (R10880). Catalysed by MbtH protein: FX982_03430.
D-Glyceraldehyde 3-phosphate <=> 3-Phospho-D-glycerate. D-Glyceraldehyde 3-phosphate + NADP+ + H2O <=> 3-Phospho-D-glycerate + NADPH + H+ (R01058, EC 1.2.1.9). Catalysed by glyceraldehyde-3-phosphate dehydrogenase (NADP+): FX982_04174.
O-Phospho-L-serine <=> N-[(2S)-2-Amino-2-carboxyethyl]-L-glutamate. O-Phospho-L-serine + L-Glutamate <=> N-[(2S)-2-Amino-2-carboxyethyl]-L-glutamate + Orthophosphate (R11705, EC 2.5.1.140). Catalysed by N-(2-amino-2-carboxyethyl)-L-glutamate synthase: FX982_01527.
Thiamin monophosphate <=> Thiamine. Thiamin monophosphate + H2O <=> Thiamine + Orthophosphate (R02135, EC 3.1.3.100). Catalysed by ribosome biogenesis GTPase / thiamine phosphate phosphatase: FX982_02012.
UDP-N-acetyl-alpha-D-glucosamine <=> UDP-2-acetamido-2,6-dideoxy-beta-L-arabino-hexos-4-ulose. UDP-N-acetyl-alpha-D-glucosamine <=> UDP-2-acetamido-2,6-dideoxy-beta-L-arabino-hexos-4-ulose + H2O (R09697, EC 4.2.1.115). Catalysed by UDP-N-acetylglucosamine 4,6-dehydratase: FX982_04820.
2-trans,6-trans-Farnesal <=> Farnesoic acid. 2-trans,6-trans-Farnesal + NAD+ + H2O <=> Farnesoic acid + NADH + H+ (R08146, EC 1.2.1.3). Catalysed by aldehyde dehydrogenase (NAD+): FX982_04884.
5,6-Dihydrouracil <=> 3-Ureidopropionate. 5,6-Dihydrouracil + H2O <=> 3-Ureidopropionate (R02269, EC 3.5.2.2). Catalysed by dihydropyrimidinase: FX982_01234.
(R)-5,6-Dihydrothymine <=> (R)-3-Ureidoisobutyrate. (R)-5,6-Dihydrothymine + H2O <=> (R)-3-Ureidoisobutyrate (R03055, EC 3.5.2.2). Catalysed by dihydropyrimidinase: FX982_01234.
L-Threonine <=> 2-Oxobutanoate. L-Threonine <=> 2-Oxobutanoate + Ammonia (R00996, EC 4.3.1.19). Catalysed by threonine dehydratase: FX982_01834, FX982_03925, FX982_04906.
7,8-Dihydroneopterin 3'-triphosphate <=> 6-Pyruvoyltetrahydropterin. 7,8-Dihydroneopterin 3'-triphosphate <=> 6-Pyruvoyltetrahydropterin + Triphosphate (R04286, EC 4.2.3.12). Catalysed by 6-pyruvoyltetrahydropterin/6-carboxytetrahydropterin synthase: FX982_02998.
Ammonia <=> L-Glutamine. ATP + L-Glutamate + Ammonia <=> ADP + Orthophosphate + L-Glutamine (R00253, EC 6.3.1.2). Catalysed by glutamine synthetase: FX982_01317, FX982_01814, FX982_01816, FX982_04843.
Pseudaminic acid <=> CMP-pseudaminic acid. Pseudaminic acid + CTP <=> CMP-pseudaminic acid + Diphosphate (R09843, EC 2.7.7.81). Catalysed by pseudaminic acid cytidylyltransferase: FX982_04818.
L-Aspartate 4-semialdehyde <=> L-2,4-Diaminobutanoate. L-Glutamate + L-Aspartate 4-semialdehyde <=> 2-Oxoglutarate + L-2,4-Diaminobutanoate (R06977, EC 2.6.1.76). Catalysed by diaminobutyrate-2-oxoglutarate transaminase: FX982_04455.
3-Oxopropanoate <=> Acetyl-CoA. 3-Oxopropanoate + CoA + NAD+ <=> Acetyl-CoA + CO2 + NADH + H+ (R00705, EC 1.2.1.18, 1.2.1.27). Catalysed by malonate-semialdehyde dehydrogenase (acetylating) / methylmalonate-semialdehyde dehydrogenase: FX982_02315, FX982_02330, FX982_02933.
3-Oxopropanoate <=> Acetyl-CoA. 3-Oxopropanoate + CoA + NADP+ <=> Acetyl-CoA + CO2 + NADPH + H+ (R00706, EC 1.2.1.18). Catalysed by malonate-semialdehyde dehydrogenase (acetylating) / methylmalonate-semialdehyde dehydrogenase: FX982_02315, FX982_02330, FX982_02933.
D-Tagaturonate <=> D-Altronate. D-Altronate + NAD+ <=> D-Tagaturonate + NADH + H+ (R02555, EC 1.1.1.58). Catalysed by tagaturonate reductase: FX982_03710.
Acetoacetate <=> (R)-3-Hydroxybutanoate. (R)-3-Hydroxybutanoate + NAD+ <=> Acetoacetate + NADH + H+ (R01361, EC 1.1.1.30). Catalysed by 3-hydroxybutyrate dehydrogenase: FX982_03741.
1-Dephospho-KDO2-lipid A <=> 1-PEtN-KDO2-lipid A. Phosphatidylethanolamine + 1-Dephospho-KDO2-lipid A <=> Diacylglycerol + 1-PEtN-KDO2-lipid A (R12202, EC 2.7.8.43). Catalysed by lipid A ethanolaminephosphotransferase: FX982_02665, FX982_04549.
3-Aminopropanal <=> beta-Alanine. 3-Aminopropanal + NAD+ + H2O <=> beta-Alanine + NADH + H+ (R00904, EC 1.2.1.3). Catalysed by aldehyde dehydrogenase (NAD+): FX982_04884.
8-Amino-7-(carboxyamino)nonanoate <=> Dethiobiotin. 8-Amino-7-(carboxyamino)nonanoate + ATP <=> Dethiobiotin + ADP + Orthophosphate (R12934, EC 6.3.3.3). Catalysed by dethiobiotin synthetase: FX982_01147.
CDP-4-dehydro-6-deoxy-D-glucose <=> CDP-4-dehydro-3,6-dideoxy-D-glucose. CDP-4-dehydro-3,6-dideoxy-D-glucose + NAD+ + H2O <=> CDP-4-dehydro-6-deoxy-D-glucose + NADH + H+ (R03391, EC 1.17.1.1). Catalysed by CDP-4-dehydro-6-deoxyglucose reductase, E3: FX982_01691.
CDP-4-dehydro-6-deoxy-D-glucose <=> CDP-4-dehydro-3,6-dideoxy-D-glucose. CDP-4-dehydro-3,6-dideoxy-D-glucose + NADP+ + H2O <=> CDP-4-dehydro-6-deoxy-D-glucose + NADPH + H+ (R03392, EC 1.17.1.1). Catalysed by CDP-4-dehydro-6-deoxyglucose reductase, E3: FX982_01691.
1D-myo-Inositol 3-phosphate <=> myo-Inositol. 1D-myo-Inositol 3-phosphate + H2O <=> myo-Inositol + Orthophosphate (R01187, EC 3.1.3.25). Catalysed by myo-inositol-1(or 4)-monophosphatase: FX982_02446.
L-Arginine <=> Agmatine. L-Arginine <=> Agmatine + CO2 (R00566, EC 4.1.1.19). Catalysed by arginine decarboxylase: FX982_02204; arginine decarboxylase: FX982_02118.
gamma-L-Glutamylputrescine <=> gamma-Glutamyl-gamma-aminobutyraldehyde. gamma-L-Glutamylputrescine + H2O + Oxygen <=> gamma-Glutamyl-gamma-aminobutyraldehyde + Ammonia + Hydrogen peroxide (R07415, EC 1.4.3.-). Catalysed by gamma-glutamylputrescine oxidase: FX982_01629, FX982_03346.
(S)-Malate <=> Pyruvate + CO2. (S)-Malate + NADP+ <=> Pyruvate + CO2 + NADPH + H+ (R00216, EC 1.1.1.40). Catalysed by malate dehydrogenase (oxaloacetate-decarboxylating)(NADP+): FX982_01891.
D-Galactose <=> alpha-D-Galactose (R10619, EC 5.1.3.3). Catalysed by aldose 1-epimerase: FX982_04570.
2-Oxo-2,3-dihydrofuran-5-acetate <=> 3-Oxoadipate. 2-Oxo-2,3-dihydrofuran-5-acetate + H2O <=> 3-Oxoadipate (R02991, EC 3.1.1.24). Catalysed by 3-oxoadipate enol-lactonase: FX982_00486.
sn-Glycerol 3-phosphate <=> 1-Acyl-sn-glycerol 3-phosphate. sn-Glycerol 3-phosphate + Acyl-CoA <=> 1-Acyl-sn-glycerol 3-phosphate + CoA (R00851, EC 2.3.1.15). Catalysed by glycerol-3-phosphate O-acyltransferase: FX982_02543.
1-Acyl-sn-glycerol 3-phosphate <=> Phosphatidate. Phosphatidate + CoA <=> 1-Acyl-sn-glycerol 3-phosphate + Acyl-CoA (R02241, EC 2.3.1.51). Catalysed by 1-acyl-sn-glycerol-3-phosphate acyltransferase: FX982_01485, FX982_03184.
(S)-1-Pyrroline-5-carboxylate <=> L-Proline. L-Proline + NAD+ <=> (S)-1-Pyrroline-5-carboxylate + NADH + H+ (R01248, EC 1.5.1.2). Catalysed by pyrroline-5-carboxylate reductase: FX982_01271.
3-(Methylthio)propanoyl-CoA <=> 3-(Methylthio)acryloyl-CoA. 3-(Methylthio)propanoyl-CoA + Acceptor <=> 3-(Methylthio)acryloyl-CoA + Reduced acceptor (R11130, EC 1.3.99.41). Catalysed by 3-(methylsulfanyl)propanoyl-CoA dehydrogenase: FX982_01143, FX982_01145.
Canthaxanthin <=> Phoenicoxanthin. Canthaxanthin + 2 Reduced ferredoxin + H+ + Oxygen <=> Phoenicoxanthin + 2 Oxidized ferredoxin + H2O (R07568, EC 1.14.15.24). Catalysed by beta-carotene 3-hydroxylase: FX982_03315, FX982_04448.
Phoenicoxanthin <=> Astaxanthin. Phoenicoxanthin + 2 Reduced ferredoxin + H+ + Oxygen <=> Astaxanthin + 2 Oxidized ferredoxin + H2O (R07572, EC 1.14.15.24). Catalysed by beta-carotene 3-hydroxylase: FX982_03315, FX982_04448.
Prephenate <=> 3-(4-Hydroxyphenyl)pyruvate. Prephenate + NAD+ <=> 3-(4-Hydroxyphenyl)pyruvate + CO2 + NADH + H+ (R01728, EC 1.3.1.12). Catalysed by cyclohexadieny/prephenate dehydrogenase / 3-phosphoshikimate 1-carboxyvinyltransferase: FX982_00138.
L-Arogenate <=> L-Phenylalanine. L-Arogenate <=> L-Phenylalanine + H2O + CO2 (R00691, EC 4.2.1.51, 4.2.1.91). Catalysed by cyclohexadienyl dehydratase: FX982_02428; chorismate mutase / prephenate dehydratase: FX982_00140.
L-Ornithine <=> Putrescine. L-Ornithine <=> Putrescine + CO2 (R00670, EC 4.1.1.17). Catalysed by ornithine decarboxylase: FX982_02348.
Nitrite <=> Ammonia. Ammonia + 3 NAD+ + 2 H2O <=> Nitrite + 3 NADH + 3 H+ (R00787, EC 1.7.1.15). Catalysed by nitrite reductase (NADH) large subunit: FX982_02703; nitrite reductase (NADH) small subunit: FX982_02702.
UDP-glucuronate <=> UDP-D-galacturonate (R01385, EC 5.1.3.6). Catalysed by UDP-glucuronate 4-epimerase: FX982_03563.
Hexadecanoic acid <=> Palmitoyl-CoA. ATP + Hexadecanoic acid + CoA <=> AMP + Palmitoyl-CoA + Diphosphate (R01280, EC 6.2.1.3). Catalysed by long-chain-fatty-acid---CoA ligase: FX982_00308, FX982_00309.
Ubiquinone + NADH + H+ => Ubiquinol + NAD+. Ubiquinone + NADH + H+ + 4 H+ <=> Ubiquinol + NAD+ + 4 H+ (R11945, EC 7.1.1.2). Catalysed by NADH-quinone oxidoreductase subunit A: FX982_03018; NADH-quinone oxidoreductase subunit B: FX982_03017; NADH-quinone oxidoreductase subunit E: FX982_03015; NADH-quinone oxidoreductase subunit F: FX982_03014; NADH-quinone oxidoreductase subunit G: FX982_03013; NADH-quinone oxidoreductase subunit H: FX982_03012; NADH-quinone oxidoreductase subunit I: FX982_03011; NADH-quinone oxidoreductase subunit J: FX982_03010; NADH-quinone oxidoreductase subunit K: FX982_03009; NADH-quinone oxidoreductase subunit L: FX982_03008; NADH-quinone oxidoreductase subunit M: FX982_03007; NADH-quinone oxidoreductase subunit N: FX982_03006; NADH-quinone oxidoreductase subunit C/D: FX982_03016.
D-Ribose 5-phosphate <=> 5-Phospho-alpha-D-ribose 1-diphosphate. ATP + D-Ribose 5-phosphate <=> AMP + 5-Phospho-alpha-D-ribose 1-diphosphate (R01049, EC 2.7.6.1). Catalysed by ribose-phosphate pyrophosphokinase: FX982_00799.
2-Oxoadipate <=> Glutaryl-CoA. 2-Oxoadipate + CoA + NAD+ <=> Glutaryl-CoA + CO2 + NADH + H+ (R01933, EC 1.2.1.-). Catalysed by dihydrolipoyl dehydrogenase: FX982_01534, FX982_03510; 2-oxoglutarate dehydrogenase E2 component (dihydrolipoamide succinyltransferase): FX982_03509.
3-Dehydroshikimate <=> 3,4-Dihydroxybenzoate. 3-Dehydroshikimate <=> 3,4-Dihydroxybenzoate + H2O (R01627, EC 4.2.1.118). Catalysed by 3-dehydroshikimate dehydratase: FX982_04078.
Malonyl-[acyl-carrier protein] + Hexadecanoyl-[acp] <=> 3-Oxostearoyl-[acp]. Hexadecanoyl-[acp] + Malonyl-[acyl-carrier protein] <=> 3-Oxostearoyl-[acp] + Acyl-carrier protein + CO2 (R07762, EC 2.3.1.179, 2.3.1.41). Catalysed by 3-oxoacyl-[acyl-carrier-protein] synthase I: FX982_01910, FX982_03519; 3-oxoacyl-[acyl-carrier-protein] synthase II: FX982_00024, FX982_00127, FX982_01907.
3-Oxostearoyl-[acp] <=> (3R)-3-Hydroxyoctadecanoyl-[acyl-carrier protein]. 3-Oxostearoyl-[acp] + NADPH + H+ <=> (3R)-3-Hydroxyoctadecanoyl-[acyl-carrier protein] + NADP+ (R07763, EC 1.1.1.100). Catalysed by 3-oxoacyl-[acyl-carrier protein] reductase: FX982_00026, FX982_01325, FX982_01767, FX982_01908, FX982_02129, FX982_02905, FX982_03192, FX982_03556.
(3R)-3-Hydroxyoctadecanoyl-[acyl-carrier protein] <=> (2E)-Octadecenoyl-[acp]. (3R)-3-Hydroxyoctadecanoyl-[acyl-carrier protein] <=> (2E)-Octadecenoyl-[acp] + H2O (R07764, EC 2.3.1.-, 4.2.1.-). Catalysed by 3-hydroxyacyl-[acyl-carrier-protein] dehydratase: FX982_02568.
(2E)-Octadecenoyl-[acp] <=> Octadecanoyl-[acyl-carrier protein]. (2E)-Octadecenoyl-[acp] + NADH + H+ <=> Octadecanoyl-[acyl-carrier protein] + NAD+ (R07765, EC 1.3.1.9). Catalysed by enoyl-[acyl-carrier protein] reductase I: FX982_02880.
Retinol <=> Retinal. Retinol + NAD+ <=> Retinal + NADH + H+ (R02124, EC 1.1.1.1). Catalysed by S-(hydroxymethyl)glutathione dehydrogenase / alcohol dehydrogenase: FX982_02581; alcohol dehydrogenase, propanol-preferring: FX982_04421.
Links beta-Carotene and Zeaxanthin. beta-Carotene + 4 Reduced ferredoxin + 2 H+ + 2 Oxygen <=> Zeaxanthin + 4 Oxidized ferredoxin + 2 H2O (R09747, EC 1.14.15.24). Catalysed by beta-carotene 3-hydroxylase: FX982_03315, FX982_04448.
CoA <=> Acyl-carrier protein. CoA + Apo-[acyl-carrier protein] <=> Adenosine 3',5'-bisphosphate + Acyl-carrier protein (R01625, EC 2.7.8.7). Catalysed by enterobactin synthetase component D / holo-[acyl-carrier protein] synthase: FX982_00244.
Acyl-carrier protein <=> Pantetheine 4'-phosphate. Acyl-carrier protein + H2O <=> Pantetheine 4'-phosphate + Apo-[acyl-carrier protein] (R01623, EC 3.1.4.14). Catalysed by acyl carrier protein phosphodiesterase: FX982_00521.
Pantetheine 4'-phosphate <=> Dephospho-CoA. Dephospho-CoA + H2O <=> Pantetheine 4'-phosphate + AMP (R03036, EC 3.6.1.9). Catalysed by nucleoside triphosphate diphosphatase: FX982_00193.
Acetoacetyl-CoA <=> Acetoacetate. Succinyl-CoA + Acetoacetate <=> Succinate + Acetoacetyl-CoA (R00410, EC 2.8.3.5). Catalysed by 3-oxoacid CoA-transferase subunit A: FX982_02970; 3-oxoacid CoA-transferase subunit B: FX982_02969.
Acetoacetyl-CoA <=> (S)-3-Hydroxybutanoyl-CoA. (S)-3-Hydroxybutanoyl-CoA + NADP+ <=> Acetoacetyl-CoA + NADPH + H+ (R01976, EC 1.1.1.157). Catalysed by 3-hydroxybutyryl-CoA dehydrogenase: FX982_04853.
(S)-3-Hydroxybutanoyl-CoA <=> (R)-3-Hydroxybutanoyl-CoA (R03276, EC 5.1.2.3). Catalysed by 3-hydroxyacyl-CoA dehydrogenase / enoyl-CoA hydratase / 3-hydroxybutyryl-CoA epimerase: FX982_03181; 3-hydroxyacyl-CoA dehydrogenase / enoyl-CoA hydratase / 3-hydroxybutyryl-CoA epimerase / enoyl-CoA isomerase: FX982_04582.
3-Oxopropanoate <=> beta-Alanine. L-Alanine + 3-Oxopropanoate <=> Pyruvate + beta-Alanine (R00907, EC 2.6.1.18). Catalysed by beta-alanine--pyruvate transaminase: FX982_02314.
3-Oxopropanoate <=> beta-Alanine. beta-Alanine + 2-Oxoglutarate <=> 3-Oxopropanoate + L-Glutamate (R00908, EC 2.6.1.19). Catalysed by 4-aminobutyrate aminotransferase / (S)-3-amino-2-methylpropionate transaminase / 5-aminovalerate transaminase: FX982_04859.
Propanoyl-CoA <=> Propanoyl phosphate. Propanoyl-CoA + Orthophosphate <=> Propanoyl phosphate + CoA (R00921, EC 2.3.1.8). Catalysed by phosphate acetyltransferase: FX982_00744.
Propanoyl-CoA <=> 2-Methylacetoacetyl-CoA. Propanoyl-CoA + Acetyl-CoA <=> CoA + 2-Methylacetoacetyl-CoA (R00927, EC 2.3.1.16). Catalysed by acetyl-CoA acyltransferase: FX982_04581.
Fumarate <=> L-Aspartate. L-Aspartate <=> Fumarate + Ammonia (R00490, EC 4.3.1.1). Catalysed by aspartate ammonia-lyase: FX982_01570.
L-Glutamate <=> L-Glutamine. L-Glutamine + H2O <=> L-Glutamate + Ammonia (R00256, EC 3.5.1.2, 6.3.5.5). Catalysed by glutaminase: FX982_02921; carbamoyl-phosphate synthase large subunit: FX982_02230; carbamoyl-phosphate synthase small subunit: FX982_02229.
2-Oxoglutaramate <=> 2-Oxoglutarate. 2-Oxoglutaramate + H2O <=> 2-Oxoglutarate + Ammonia (R00269, EC 3.5.1.3). Catalysed by omega-amidase: FX982_02467.
L-Glutamate <=> D-Glutamate (R00260, EC 5.1.1.3). Catalysed by glutamate racemase: FX982_00789.
2-Oxoglutarate <=> L-Glutamate. 2 L-Glutamate + NADP+ <=> L-Glutamine + 2-Oxoglutarate + NADPH + H+ (R00114, EC 1.4.1.13). Catalysed by glutamate synthase (NADPH) large chain: FX982_01901; glutamate synthase (NADPH) small chain: FX982_01902.
L-Glutamate <=> (S)-1-Pyrroline-5-carboxylate. (S)-1-Pyrroline-5-carboxylate + NAD+ + 2 H2O <=> L-Glutamate + NADH + H+ (R00707, EC 1.2.1.88). Catalysed by RHH-type transcriptional regulator, proline utilization regulon repressor / proline dehydrogenase / delta 1-pyrroline-5-carboxylate dehydrogenase: FX982_01938.
2-Oxoglutarate <=> L-Glutamate. L-Glutamate + NAD+ + H2O <=> 2-Oxoglutarate + Ammonia + NADH + H+ (R00243, EC 1.4.1.2). Catalysed by glutamate dehydrogenase: FX982_02848.
Glyoxylate <=> 2-Hydroxy-3-oxopropanoate. 2 Glyoxylate <=> 2-Hydroxy-3-oxopropanoate + CO2 (R00013, EC 4.1.1.47). Catalysed by tartronate-semialdehyde synthase: FX982_03852.
Glyoxylate <=> Glycolate. Glycolate + NADP+ <=> Glyoxylate + NADPH + H+ (R00465, EC 1.1.1.79). Catalysed by glyoxylate/hydroxypyruvate/2-ketogluconate reductase: FX982_00708; glyoxylate/hydroxypyruvate reductase: FX982_03666, FX982_04860.
(4R)-4-Hydroxy-2-oxoglutarate <=> L-erythro-4-Hydroxyglutamate. L-erythro-4-Hydroxyglutamate + 2-Oxoglutarate <=> (4R)-4-Hydroxy-2-oxoglutarate + L-Glutamate (R05052, EC 2.6.1.1). Catalysed by aspartate aminotransferase: FX982_03110; aspartate aminotransferase: FX982_02783.
L-erythro-4-Hydroxyglutamate <=> L-1-Pyrroline-3-hydroxy-5-carboxylate. L-1-Pyrroline-3-hydroxy-5-carboxylate + NAD+ + 2 H2O <=> L-erythro-4-Hydroxyglutamate + NADH + H+ (R04444, EC 1.2.1.88). Catalysed by RHH-type transcriptional regulator, proline utilization regulon repressor / proline dehydrogenase / delta 1-pyrroline-5-carboxylate dehydrogenase: FX982_01938.
